# Cardiolipin Biosynthesis CL(i-13:0/i-14:0/23:0/23:0) (SMP0561217)

Organism: Bos taurus
Category: Metabolite Pathway / Metabolic
Propagated by homology from SMP0391528

## Description
Cardiolipin (CL) is an important component of the inner mitochondrial membrane where it constitutes about 20% of the total lipid composition. It is essential for the optimal function of numerous enzymes that are involved in mitochondrial energy metabolism (Wikipedia). Cardiolipin biosynthesis occurs mainly in the mitochondria, but there also exists an alternative synthesis route for CDP-diacylglycerol that takes place in the endoplasmic reticulum. This second route may supplement this pathway. All membrane-localized enzymes are coloured dark green in the image. First, dihydroxyacetone phosphate (or glycerone phosphate) from glycolysis is used by the cytosolic enzyme glycerol-3-phosphate dehydrogenase [NAD(+)] to synthesize sn-glycerol 3-phosphate. Second, the mitochondrial outer membrane enzyme glycerol-3-phosphate acyltransferase esterifies an acyl-group to the sn-1 position of sn-glycerol 3-phosphate to form 1-acyl-sn-glycerol 3-phosphate (lysophosphatidic acid or LPA). Third, the enzyme 1-acyl-sn-glycerol-3-phosphate acyltransferase converts LPA into phosphatidic acid (PA or 1,2-diacyl-sn-glycerol 3-phosphate) by esterifying an acyl-group to the sn-2 position of the glycerol backbone. PA is then transferred to the inner mitochondrial membrane to continue cardiolipin synthesis. Fourth, magnesium-dependent phosphatidate cytidylyltransferase catalyzes the conversion of PA into CDP-diacylglycerol. Fifth, CDP-diacylglycerol--glycerol-3-phosphate 3-phosphatidyltransferase synthesizes phosphatidylglycerophosphate (PGP). Sixth, phosphatidylglycerophosphatase and protein-tyrosine phosphatase dephosphorylates PGP to form phosphatidylglycerol (PG). Last, cardiolipin synthase catalyzes the synthesis of cardiolipin by transferring a phosphatidyl group from a second CDP-diacylglycerol to PG. It requires a divalent metal cation cofactor.

## Reactions among these elements
1. Dihydroxyacetone phosphate + NADH => Glycerol 3-phosphate + NAD; enzyme: Glycerol-3-phosphate dehydrogenase [NAD(+)], cytoplasmic (GPD1)
2. Isotridecanoyl-CoA + Glycerol 3-phosphate => Coenzyme A + LysoPA(i-13:0/0:0); enzyme: Glycerol-3-phosphate acyltransferase
3. LysoPA(i-13:0/0:0) + Isotetradecanoyl-CoA => PA(i-13:0/i-14:0) + Coenzyme A; enzyme: 1-Acyl-sn-glycerol-3-phosphate acyltransferase epsilon
4. Cytidine triphosphate + PA(i-13:0/i-14:0) => Pyrophosphate + CDP-DG(i-13:0/i-14:0); enzyme: Phosphatidate cytidylyltransferase 2
5. CDP-DG(i-13:0/i-14:0) + Glycerol 3-phosphate => PGP(i-13:0/i-14:0) + Cytidine monophosphate; enzyme: CDP-diacylglycerol--glycerol-3-phosphate 3-phosphatidyltransferase, mitochondrial

## Proteins
Glycerol-3-phosphate dehydrogenase [NAD(+)], cytoplasmic (GPD1, Q5EA88); Glycerol-3-phosphate dehydrogenase [NAD(+)], cytoplasmic (GPD1, Q2HJE6); Phosphatidate cytidylyltransferase 2 (CDS2, A0JNC1); CDP-diacylglycerol--glycerol-3-phosphate 3-phosphatidyltransferase, mitochondrial (PGS1, Q2KJ28); Glycerol-3-phosphate acyltransferase; 1-Acyl-sn-glycerol-3-phosphate acyltransferase epsilon; Phosphatidylglycerophosphatase and protein-tyrosine phosphatase 1; Cardiolipin synthase

## Genes in the diagram
GPAM, AGPAT4, PTPMT1, CRLS1

## Metabolites
CDP-DG(i-13:0/i-14:0); Coenzyme A; Cytidine monophosphate; Cytidine triphosphate; Dihydroxyacetone phosphate; Glycerol 3-phosphate; Hydrogen Ion; Isotetradecanoyl-CoA; Isotridecanoyl-CoA; LysoPA(i-13:0/0:0); NAD; NADH; PA(i-13:0/i-14:0); PG(16:0/16:0); PGP(i-13:0/i-14:0); Phosphate; Pyrophosphate; Water

## References
PMID 16305752, PMID 16276094, PMID 19393038